One subsystem of output_pathwaytools_ec042 (PaulineGHG/aucomana), a genome-scale metabolic model of an organism or community that the file does not name: 6 reactions and 11 genes.

1. NAD-dependent malic enzyme
   (S)-malate + NAD+ => pyruvate + CO2 + NADH  (cytosol)
   Genes: EC042_1612

2. dihydrolipoamide acetyltransferase component (E2) of pyruvate dehydrogenase
   pyruvate + CoA + NAD+ => acetyl-CoA + CO2 + NADH  (cytosol)
   Genes: EC042_0114

3. fumarate hydratase class I, anaerobic
   (S)-malate <=> H2O + fumarate  (cytosol)
   Genes: (EC042_1779) or (EC042_0749) or (EC042_1780) or (EC042_4487)

4. fumarate reductase
   a rhodoquinol + fumarate => a rhodoquinone + succinate  (cytosol)
   Genes: (EC042_4629) or (EC042_4627) or (EC042_4630)

5. succinyl-CoA synthetase beta chain
   succinate + CoA + ATP <=> succinyl-CoA + ADP + phosphate  (cytosol)
   Genes: EC042_0745

6. methylmalonyl-CoA mutase
   (R)-methylmalonyl-CoA <=> succinyl-CoA  (cytosol)
   Genes: EC042_3126

Genes: EC042_1612, EC042_1779, EC042_0749, EC042_1780, EC042_4487, EC042_3126, EC042_0114, EC042_4629, EC042_4627, EC042_4630, EC042_0745

Subsystem: anaerobic energy metabolism (invertebrates, mitochondrial)